Reactions with no subsystem in Acidaminococcus fermentans DSM 20731 (part 10 of 10)
Subsystem of Acidaminococcus fermentans DSM 20731 (complicatedZ/CGP), a genome-scale metabolic model of Acidaminococcus fermentans DSM 20731. It holds 1006 reactions and 375 genes.

reaction | equation | compartment | EC | gene rule | PMID
(S,S)-Butane-2,3-diol:NAD+ oxidoreductase | (S)-Acetoin + H+ + NADH => (S,S)-2,3-Butanediol + NAD+ | cytosol | 1.1.1.76 | DJ41_RS18930 or DJ41_RS18935 | -
5alpha-cholestan-3-one:NADP+ delta7-oxidoreductase | 5alpha-Cholestan-3-one + NADP+ => 4-Cholesten-3-one + H+ + NADPH | cytosol | - | WP_004143751.1 | -
5alpha-cholestan-3-one:NADP+ delta7-oxidoreductase | 4-Cholesten-3-one + H+ + NADPH => 5alpha-Cholestan-3-one + NADP+ | cytosol | - | WP_004143751.1 | -
ATP:D-ribose-5-phosphate 1-phosphotransferase | ATP + alpha-D-Ribose 5-phosphate => ADP + H+ + D-Ribose 1,5-bisphosphate | cytosol | - | WP_002533077.1 or TIIST44_RS09275 | -
ATP:D-ribose-5-phosphate 1-phosphotransferase | ADP + H+ + D-Ribose 1,5-bisphosphate => ATP + alpha-D-Ribose 5-phosphate | cytosol | - | WP_002533077.1 or TIIST44_RS09275 | -
ADP:D-ribose-5-phosphate adenylyltransferase | ADP + H+ + alpha-D-Ribose 5-phosphate => ADPribose + phosphate | cytosol | - | WP_002364272.1 or EFDG_RS16270 or WP_002360556.1 or EFDG_RS20330 | -
ADP:D-ribose-5-phosphate adenylyltransferase | ADPribose + phosphate => ADP + H+ + alpha-D-Ribose 5-phosphate | cytosol | - | WP_002364272.1 or EFDG_RS16270 or WP_002360556.1 or EFDG_RS20330 | -
adenylate kinase (dUTP) | AMP + dUTP => ADP + dUDP | cytosol | - | 591001.3.1904_17.peg | -
adenylate kinase (dUTP) | ADP + dUDP => AMP + dUTP | cytosol | - | 591001.3.1904_17.peg | -
adenylate kinase (dTTP) | AMP + dTTP => ADP + dTDP | cytosol | - | 591001.3.1904_17.peg | -
adenylate kinase (dTTP) | ADP + dTDP => AMP + dTTP | cytosol | - | 591001.3.1904_17.peg | -
deoxycytidine kinase | ATP + Deoxycytidine => ADP + dCMP + H+ | cytosol | 2.7.1.74 | - | -
deoxycytidine kinase | ADP + dCMP + H+ => ATP + Deoxycytidine | cytosol | 2.7.1.74 | - | -
2,5-Dioxopiperazine amidohydrolase | 2,5-Dioxopiperazine + H2O => Glycylglycine | cytosol | - | YP_003613156.1 | -
2,5-Dioxopiperazine amidohydrolase | Glycylglycine => 2,5-Dioxopiperazine + H2O | cytosol | - | YP_003613156.1 | -
3-Phosphoadenylylsulfate:triglucosyl-1-O-alkyl-2-O-acylglycerol 6-sulfotransferase | alpha-D-Glucosyl-1,6-alpha-D-glucosyl-1,6-alpha-D-glucosyl-1,3-1-O- alkyl-2-O-acylglycerol + Phosphoadenosine phosphosulfate => 6-Sulfo-alpha-D-glucosyl-1,6-alpha-D-glucosyl-1,6-alpha-D-glucosyl- 1,3-1-O-alkyl-2-O-acylglycerol + H+ + adenosine 3,5-bismonophosphate(4-) | cytosol | - | WP_000459865.1 | -
3-Phosphoadenylylsulfate:triglucosyl-1-O-alkyl-2-O-acylglycerol 6-sulfotransferase | 6-Sulfo-alpha-D-glucosyl-1,6-alpha-D-glucosyl-1,6-alpha-D-glucosyl- 1,3-1-O-alkyl-2-O-acylglycerol + H+ + adenosine 3,5-bismonophosphate(4-) => alpha-D-Glucosyl-1,6-alpha-D-glucosyl-1,6-alpha-D-glucosyl-1,3-1-O- alkyl-2-O-acylglycerol + Phosphoadenosine phosphosulfate | cytosol | - | WP_000459865.1 | -
3-Phosphoadenylylsulfate:UDP-N-acetyl-D-galactosamine-4-sulfate 6-sulfotransferase | Phosphoadenosine phosphosulfate + UDP-N-acetyl-D-galactosamine 4-sulfate => H+ + adenosine 3,5-bismonophosphate(4-) + UDP-N-acetyl-D-galactosamine 4,6-bissulfate | cytosol | - | ATE45_RS13585 | -
3-Phosphoadenylylsulfate:UDP-N-acetyl-D-galactosamine-4-sulfate 6-sulfotransferase | H+ + adenosine 3,5-bismonophosphate(4-) + UDP-N-acetyl-D-galactosamine 4,6-bissulfate => Phosphoadenosine phosphosulfate + UDP-N-acetyl-D-galactosamine 4-sulfate | cytosol | - | ATE45_RS13585 | -
ATP:nucleoside-phosphate phosphotransferase | ATP + Nucleoside phosphate => ADP + Nucleoside diphosphate | cytosol | - | HMPREF0015_RS14675 or WP_004641280.1 | -
ATP:nucleoside-phosphate phosphotransferase | ADP + Nucleoside diphosphate => ATP + Nucleoside phosphate | cytosol | - | HMPREF0015_RS14675 or WP_004641280.1 | -
Mesaconate hydratase | H2O + Mesaconate => (S)-Citramalate | cytosol | - | - | -
Mesaconate hydratase | (S)-Citramalate => H2O + Mesaconate | cytosol | - | - | -
Glycerol hydro-lyase | Glycerol => H2O + (S)-lactaldehyde | cytosol | 4.2.1.30 | g.23271.CDS.4008 or g.23271.CDS.4454 or g.23271.CDS.4106 | -
Glycerol hydro-lyase | H2O + (S)-lactaldehyde => Glycerol | cytosol | 4.2.1.30 | g.23271.CDS.4008 or g.23271.CDS.4454 or g.23271.CDS.4106 | -
isoheptadecanoyl-cardiolipin synthase | cardiolipin (15-methyl-hexadecanoyl, iso-C17) + Glycerol => 2 Phosphatidylglycerol (15-methyl-hexadecanoyl, iso-C17) | cytosol | 2.7.8.- | - | -
isoheptadecanoyl-cardiolipin synthase | 2 Phosphatidylglycerol (15-methyl-hexadecanoyl, iso-C17) => cardiolipin (15-methyl-hexadecanoyl, iso-C17) + Glycerol | cytosol | 2.7.8.- | - | -
anteisoheptadecanoyl-cardiolipin synthase | cardiolipin (14-methyl-hexadecanoyl, anteiso-C17) + Glycerol => 2 Phosphatidylglycerol (14-methyl-hexadecanoyl, anteiso-C17) | cytosol | 2.7.8.- | - | -
anteisoheptadecanoyl-cardiolipin synthase | 2 Phosphatidylglycerol (14-methyl-hexadecanoyl, anteiso-C17) => cardiolipin (14-methyl-hexadecanoyl, anteiso-C17) + Glycerol | cytosol | 2.7.8.- | - | -
stearoyl-cardiolipin synthase | cardiolipin (tetraoctadecanoyl, n-C18:0) + Glycerol => 2 Phosphatidylglycerol (dioctadecanoyl, n-C18:0) | cytosol | 2.7.8.- | - | -
stearoyl-cardiolipin synthase | 2 Phosphatidylglycerol (dioctadecanoyl, n-C18:0) => cardiolipin (tetraoctadecanoyl, n-C18:0) + Glycerol | cytosol | 2.7.8.- | - | -
myristoyl-cardiolipin synthase | cardiolipin (tetratetradecanoyl, n-C14:0) + Glycerol => 2 Phosphatidylglycerol (ditetradecanoyl, n-C14:0) | cytosol | 2.7.8.- | DJ41_RS18605 or DJ41_RS12500 | -
myristoyl-cardiolipin synthase | 2 Phosphatidylglycerol (ditetradecanoyl, n-C14:0) => cardiolipin (tetratetradecanoyl, n-C14:0) + Glycerol | cytosol | 2.7.8.- | DJ41_RS18605 or DJ41_RS12500 | -
palmitoyl-cardiolipin synthase | cardiolipin (tetrahexadecanoyl, n-C16:0) + Glycerol => 2 Phosphatidylglycerol (dihexadecanoyl, n-C16:0) | cytosol | 2.7.8.- | DJ41_RS18605 or DJ41_RS12500 | -
palmitoyl-cardiolipin synthase | 2 Phosphatidylglycerol (dihexadecanoyl, n-C16:0) => cardiolipin (tetrahexadecanoyl, n-C16:0) + Glycerol | cytosol | 2.7.8.- | DJ41_RS18605 or DJ41_RS12500 | -
anteisopentadecanoyl-cardiolipin synthase | cardiolipin (12-methyl-tetradecanoyl, anteiso-C15) + Glycerol => 2 Phosphatidylglycerol (12-methyl-tetradecanoyl, anteiso-C15) | cytosol | 2.7.8.- | DJ41_RS18605 or DJ41_RS12500 | -
anteisopentadecanoyl-cardiolipin synthase | 2 Phosphatidylglycerol (12-methyl-tetradecanoyl, anteiso-C15) => cardiolipin (12-methyl-tetradecanoyl, anteiso-C15) + Glycerol | cytosol | 2.7.8.- | DJ41_RS18605 or DJ41_RS12500 | -
isotetradecanoyl-cardiolipin synthase | cardiolipin (12-methyl-tridecanoyl, iso-C14) + Glycerol => 2 Phosphatidylglycerol (12-methyltridecanoyl, iso-C14) | cytosol | 2.7.8.- | DJ41_RS18605 or DJ41_RS12500 | -
isotetradecanoyl-cardiolipin synthase | 2 Phosphatidylglycerol (12-methyltridecanoyl, iso-C14) => cardiolipin (12-methyl-tridecanoyl, iso-C14) + Glycerol | cytosol | 2.7.8.- | DJ41_RS18605 or DJ41_RS12500 | -
isopentadecanoyl-cardiolipin synthase | cardiolipin (13-methyl-tetradecanoyl, iso-C15) + Glycerol => 2 Phosphatidylglycerol (13-methyltetradecanoyl, iso-C15) | cytosol | 2.7.8.- | DJ41_RS12500 or DJ41_RS18605 | -
isopentadecanoyl-cardiolipin synthase | 2 Phosphatidylglycerol (13-methyltetradecanoyl, iso-C15) => cardiolipin (13-methyl-tetradecanoyl, iso-C15) + Glycerol | cytosol | 2.7.8.- | DJ41_RS12500 or DJ41_RS18605 | -
isohexadecanoyl-cardiolipin synthase | cardiolipin (14-methyl-pentadecanoyl, iso-C16) + Glycerol => 2 Phosphatidylglycerol (14-methylpentadecanoyl, iso-C16) | cytosol | 2.7.8.- | DJ41_RS18605 or DJ41_RS12500 | -
isohexadecanoyl-cardiolipin synthase | 2 Phosphatidylglycerol (14-methylpentadecanoyl, iso-C16) => cardiolipin (14-methyl-pentadecanoyl, iso-C16) + Glycerol | cytosol | 2.7.8.- | DJ41_RS18605 or DJ41_RS12500 | -
(R,R)-tartrate carboxy-lyase (D-glycerate-forming) | H+ + L-tartrate => CO2 + D-glycerate | cytosol | 4.1.1.73 | DJ41_RS04745 and DJ41_RS04745 | -
(R,R)-tartrate carboxy-lyase (D-glycerate-forming) | CO2 + D-glycerate => H+ + L-tartrate | cytosol | 4.1.1.73 | DJ41_RS04745 and DJ41_RS04745 | -
5-hydroxyvaleryl-CoA dehydrogenase | 5-Hydroxyvaleryl-CoA,5-Hydroxypentanoyl-CoA + FAD => 5-Hydroxy-2-pentenoyl-CoA + FADH2 | cytosol | - | - | -
5-hydroxyvaleryl-CoA dehydrogenase | 5-Hydroxy-2-pentenoyl-CoA + FADH2 => 5-Hydroxyvaleryl-CoA,5-Hydroxypentanoyl-CoA + FAD | cytosol | - | - | -
5-hydroxyvalerate dehydrogenase | H+ + NADH + 5-Oxopentanoate => 5-Hydroxyvalerate,5-Hydroxypentanoate + NAD+ | cytosol | - | - | -
5-hydroxyvalerate dehydrogenase | 5-Hydroxyvalerate,5-Hydroxypentanoate + NAD+ => H+ + NADH + 5-Oxopentanoate | cytosol | - | - | -
2,6-dioxo-6-phenylhexanoate:NADP+ delta2-oxidoreductase | 2,6-Dioxo-6-phenylhexanoate + NADP+ => 2,6-Dioxo-6-phenylhexa-3-enoate + H+ + NADPH | cytosol | - | BBBR_RS06140 | -
2,6-dioxo-6-phenylhexanoate:NADP+ delta2-oxidoreductase | 2,6-Dioxo-6-phenylhexa-3-enoate + H+ + NADPH => 2,6-Dioxo-6-phenylhexanoate + NADP+ | cytosol | - | BBBR_RS06140 | -
5-Methylthio-5-deoxy-D-ribulose 1-phosphate dehydratase | 5-Methylthio-5-deoxy-D-ribulose 1-phosphate => 2,3-diketo-5-methylthio-1-phosphopentane + H2O | cytosol | - | - | -
5-Methylthio-5-deoxy-D-ribulose 1-phosphate dehydratase | 2,3-diketo-5-methylthio-1-phosphopentane + H2O => 5-Methylthio-5-deoxy-D-ribulose 1-phosphate | cytosol | - | - | -
RE3352C | 5-Hydroxyisourate + H2O => Allantoin + CO2 | cytosol | - | - | -
RE3352C | Allantoin + CO2 => 5-Hydroxyisourate + H2O | cytosol | - | - | -
RE3351C | 5-Hydroxyisourate + H2O => (R)-Allantoin + CO2 | cytosol | - | - | -
RE3351C | (R)-Allantoin + CO2 => 5-Hydroxyisourate + H2O | cytosol | - | - | -
GDP-4-keto-6-L-deoxygalactose Reductase | GDP-4-keto-6-L-deoxygalactose + H+ + NADPH => GDP-L-fucose(2-) + NADP+ | cytosol | - | YP_003613858.1 | -
GDP-4-keto-6-L-deoxygalactose Reductase | GDP-L-fucose(2-) + NADP+ => GDP-4-keto-6-L-deoxygalactose + H+ + NADPH | cytosol | - | YP_003613858.1 | -
2-dehydro-L-gulonate reductase (NADPH) | 2-Dehydro-L-gulonate + H+ + NADPH => L-Idonate + NADP+ | cytosol | - | WP_002908285.1 or WP_002908287.1 | -
2-dehydro-L-gulonate reductase (NADPH) | L-Idonate + NADP+ => 2-Dehydro-L-gulonate + H+ + NADPH | cytosol | - | WP_002908285.1 or WP_002908287.1 | -
Orsellinate carboxy-lyase | H+ + Orsellinate => CO2 + Orcinol | cytosol | - | YP_003614565.1 | -
Orsellinate carboxy-lyase | CO2 + Orcinol => H+ + Orsellinate | cytosol | - | YP_003614565.1 | -
Digallate acylhydrolase | Digallate + H2O => 2 Gallate + H+ | cytosol | - | WP_004151556.1 | -
Digallate acylhydrolase | 2 Gallate + H+ => Digallate + H2O | cytosol | - | WP_004151556.1 | -
Dimethylallyl-diphosphate:aspulvinone-E dimethylallyltransferase | Aspulvinone E + 2 Dimethylallyl diphosphate => Aspulvinone H + 2 Diphosphate | cytosol | - | HMPREF0015_RS06370 | -
Dimethylallyl-diphosphate:aspulvinone-E dimethylallyltransferase | Aspulvinone H + 2 Diphosphate => Aspulvinone E + 2 Dimethylallyl diphosphate | cytosol | - | HMPREF0015_RS06370 | -
Deoxylimonate A-ring-lactonohydrolase | Deoxylimonate + H2O => Deoxylimononic acid D-ring-lactone + H+ | cytosol | - | HMPREF0015_RS07900 or HMPREF0015_RS06895 or HMPREF0015_RS06375 or WP_004638892.1 | -
Deoxylimonate A-ring-lactonohydrolase | Deoxylimononic acid D-ring-lactone + H+ => Deoxylimonate + H2O | cytosol | - | HMPREF0015_RS07900 or HMPREF0015_RS06895 or HMPREF0015_RS06375 or WP_004638892.1 | -
Deoxyribokinase | 2-deoxy-D-ribose 5-phosphate(2-) + ADP + H+ => ATP + 2-deoxy-D-ribose | cytosol | - | - | -
Deoxyribokinase | ATP + 2-deoxy-D-ribose => 2-deoxy-D-ribose 5-phosphate(2-) + ADP + H+ | cytosol | - | - | -
Protein arginine iminohydrolase | L-Arginyl-Protein + H2O + H+ => Ammonium + Protein L-citrulline | cytosol | - | WP_004637081.1 or HMPREF0015_RS00095 or WP_000250866.1 or HMPREF0015_RS00525 | -
Protein arginine iminohydrolase | Ammonium + Protein L-citrulline => L-Arginyl-Protein + H2O + H+ | cytosol | - | WP_004637081.1 or HMPREF0015_RS00095 or WP_000250866.1 or HMPREF0015_RS00525 | -
ATP:erythritol 4-phosphotransferase | ATP + Erythritol => ADP + D-Erythritol 4-phosphate | cytosol | - | WP_004638301.1 or HMPREF0015_RS05630 | -
ATP:erythritol 4-phosphotransferase | ADP + D-Erythritol 4-phosphate => ATP + Erythritol | cytosol | - | WP_004638301.1 or HMPREF0015_RS05630 | -
15-methyl-3-oxo-hexa-decanoyl-ACPNADP+ oxidoreductase | 15-methyl-3-oxo-hexa-decanoyl-ACP + H+ + NADPH => 15-methyl-3-hydroxy-hexa-decanoyl-ACP + NADP+ | cytosol | 1.1.1.100 | g.2555.peg.481 | -
15-methyl-3-oxo-hexa-decanoyl-ACPNADP+ oxidoreductase | 15-methyl-3-hydroxy-hexa-decanoyl-ACP + NADP+ => 15-methyl-3-oxo-hexa-decanoyl-ACP + H+ + NADPH | cytosol | 1.1.1.100 | g.2555.peg.481 | -
3-oxoacyl-[acyl-carrier-protein] reductase (n-C18:0) | 3-Oxooctadecanoyl-[acyl-carrier protein] + H+ + NADPH => (R)-3-Hydroxyoctadecanoyl-[acyl-carrier protein] + NADP+ | cytosol | 1.1.1.100 | g.2555.peg.481 | -
3-oxoacyl-[acyl-carrier-protein] reductase (n-C18:0) | (R)-3-Hydroxyoctadecanoyl-[acyl-carrier protein] + NADP+ => 3-Oxooctadecanoyl-[acyl-carrier protein] + H+ + NADPH | cytosol | 1.1.1.100 | g.2555.peg.481 | -
4-Hydroxy-L-threonine decarboxylase | 4-Hydroxy-L-threonine + H+ => 3-Aminopropane-1,2-diol + CO2 | cytosol | - | WP_009897704.1 | -
4-Hydroxy-L-threonine decarboxylase | 3-Aminopropane-1,2-diol + CO2 => 4-Hydroxy-L-threonine + H+ | cytosol | - | WP_009897704.1 | -
4-methyl-3-oxo-pentanoyl-ACPNADP+ oxidoreductase | 4-methyl-3-oxo-pentanoyl-ACP + H+ + NADPH => 4-methyl-3-hydroxy-pentanoyl-ACP + NADP+ | cytosol | 1.1.1.100 | g.2555.peg.481 | -
4-methyl-3-oxo-pentanoyl-ACPNADP+ oxidoreductase | 4-methyl-3-hydroxy-pentanoyl-ACP + NADP+ => 4-methyl-3-oxo-pentanoyl-ACP + H+ + NADPH | cytosol | 1.1.1.100 | g.2555.peg.481 | -
4-methyl-3-oxo-hexanoyl-ACPNADP+ oxidoreductase | 4-methyl-3-oxo-hexanoyl-ACP + H+ + NADPH => 4-methyl-3-hydroxy-hexanoyl-ACP + NADP+ | cytosol | 1.1.1.100 | g.2555.peg.481 | -
4-methyl-3-oxo-hexanoyl-ACPNADP+ oxidoreductase | 4-methyl-3-hydroxy-hexanoyl-ACP + NADP+ => 4-methyl-3-oxo-hexanoyl-ACP + H+ + NADPH | cytosol | 1.1.1.100 | g.2555.peg.481 | -
5-methyl-3-oxo-hexanoyl-ACPNADP+ oxidoreductase | 5-methyl-3-oxo-hexanoyl-ACP + H+ + NADPH => 5-methyl-3-hydroxy-hexanoyl-ACP + NADP+ | cytosol | 1.1.1.100 | g.2555.peg.481 | -
5-methyl-3-oxo-hexanoyl-ACPNADP+ oxidoreductase | 5-methyl-3-hydroxy-hexanoyl-ACP + NADP+ => 5-methyl-3-oxo-hexanoyl-ACP + H+ + NADPH | cytosol | 1.1.1.100 | g.2555.peg.481 | -
6-methyl-3-oxo-heptanoyl-ACPNADP+ oxidoreductase | 6-methyl-3-oxo-heptanoyl-ACP + H+ + NADPH => 6-methyl-3-hydroxy-heptanoyl-ACP + NADP+ | cytosol | 1.1.1.100 | g.2555.peg.481 | -
6-methyl-3-oxo-heptanoyl-ACPNADP+ oxidoreductase | 6-methyl-3-hydroxy-heptanoyl-ACP + NADP+ => 6-methyl-3-oxo-heptanoyl-ACP + H+ + NADPH | cytosol | 1.1.1.100 | g.2555.peg.481 | -
6-methyl-3-oxo-octanoyl-ACPNADP+ oxidoreductase | 6-methyl-3-oxo-octanoyl-ACP + H+ + NADPH => 6-methyl-3-hydroxy-octanoyl-ACP + NADP+ | cytosol | 1.1.1.100 | g.2555.peg.481 | -
6-methyl-3-oxo-octanoyl-ACPNADP+ oxidoreductase | 6-methyl-3-hydroxy-octanoyl-ACP + NADP+ => 6-methyl-3-oxo-octanoyl-ACP + H+ + NADPH | cytosol | 1.1.1.100 | g.2555.peg.481 | -
7-methyl-3-oxo-octanoyl-ACPNADP+ oxidoreductase | 7-methyl-3-oxo-octanoyl-ACP + H+ + NADPH => 7-methyl-3-hydroxy-octanoyl-ACP + NADP+ | cytosol | 1.1.1.100 | g.2555.peg.481 | -
7-methyl-3-oxo-octanoyl-ACPNADP+ oxidoreductase | 7-methyl-3-hydroxy-octanoyl-ACP + NADP+ => 7-methyl-3-oxo-octanoyl-ACP + H+ + NADPH | cytosol | 1.1.1.100 | g.2555.peg.481 | -
8-methyl-3-oxo-decanoyl-ACPNADP+ oxidoreductase | 8-methyl-3-oxo-decanoyl-ACP + H+ + NADPH => 8-methyl-3-hydroxy-decanoyl-ACP + NADP+ | cytosol | 1.1.1.100 | g.2555.peg.481 | -
8-methyl-3-oxo-decanoyl-ACPNADP+ oxidoreductase | 8-methyl-3-hydroxy-decanoyl-ACP + NADP+ => 8-methyl-3-oxo-decanoyl-ACP + H+ + NADPH | cytosol | 1.1.1.100 | g.2555.peg.481 | -
8-methyl-3-oxo-nonanoyl-ACPNADP+ oxidoreductase | 8-methyl-3-oxo-nonanoyl-ACP + H+ + NADPH => 8-methyl-3-hydroxy-nonanoyl-ACP + NADP+ | cytosol | 1.1.1.100 | g.2555.peg.481 | -
8-methyl-3-oxo-nonanoyl-ACPNADP+ oxidoreductase | 8-methyl-3-hydroxy-nonanoyl-ACP + NADP+ => 8-methyl-3-oxo-nonanoyl-ACP + H+ + NADPH | cytosol | 1.1.1.100 | g.2555.peg.481 | -
murein D,D-endopeptidase (murein4px4px4p) (periplasm) | H2O + three disacharide linked murein units (tetrapeptide crosslinked tetrapeptide (A2pm->D-ala) & tetrapeptide corsslinked tetrapepti... <Preview truncated at 128 characters> => three disacharide linked murein units (tetrapeptide crosslinked tetrapeptide (A2pm->D-ala), one uncrosslinked tetrapaptide) (mid... <Preview truncated at 128 characters> | cytosol | - | BQ2674_RS07060 or BQ2674_RS07810 | -
murein D,D-endopeptidase (murein4px4px4p) (periplasm) | three disacharide linked murein units (tetrapeptide crosslinked tetrapeptide (A2pm->D-ala), one uncrosslinked tetrapaptide) (mid... <Preview truncated at 128 characters> => H2O + three disacharide linked murein units (tetrapeptide crosslinked tetrapeptide (A2pm->D-ala) & tetrapeptide corsslinked tetrapepti... <Preview truncated at 128 characters> | cytosol | - | BQ2674_RS07060 or BQ2674_RS07810 | -
Glycerol 1,2-cyclic phosphate 2-glycerophosphohydrolase | Glycerol 1,2-cyclic phosphate + H2O => DL-Glyceryl 1-phosphate | cytosol | - | WP_003829687.1 | -
Glycerol 1,2-cyclic phosphate 2-glycerophosphohydrolase | DL-Glyceryl 1-phosphate => Glycerol 1,2-cyclic phosphate + H2O | cytosol | - | WP_003829687.1 | -
Isonocardicin A epimerase | Isonocardicin A => Nocardicin A | cytosol | - | G370_RS0116850 | -
Isonocardicin A epimerase | Nocardicin A => Isonocardicin A | cytosol | - | G370_RS0116850 | -
3-Phospho-D-erythronate hydro-lyase | 3-Phospho-D-erythronate => H2O + Phosphoenol-4-deoxy-3-tetrulosonate | cytosol | - | HMPREF0015_RS05250 | -
3-Phospho-D-erythronate hydro-lyase | H2O + Phosphoenol-4-deoxy-3-tetrulosonate => 3-Phospho-D-erythronate | cytosol | - | HMPREF0015_RS05250 | -
3-(ADP)-2-phosphoglycerate phosphohydrolase | 3-(ADP)-2-phosphoglycerate + H2O => 3-(ADP)-glycerate + H+ + phosphate | cytosol | - | YP_003611298.1 | -
3-(ADP)-2-phosphoglycerate phosphohydrolase | 3-(ADP)-glycerate + H+ + phosphate => 3-(ADP)-2-phosphoglycerate + H2O | cytosol | - | YP_003611298.1 | -
Pentanamide amidohydrolase | H2O + Pentanamide => Valeric Acid + Ammonium | cytosol | - | HMPREF0015_RS08730 or WP_004639490.1 or WP_004639209.1 | -
Pentanamide amidohydrolase | Valeric Acid + Ammonium => H2O + Pentanamide | cytosol | - | HMPREF0015_RS08730 or WP_004639490.1 or WP_004639209.1 | -
4-(phosphonooxy)threonine:NAD oxidoreductase | NAD+ + O-Phospho-4-hydroxy-L-threonine => 3-Amino-2-oxopropyl phosphate + CO2 + NADH | cytosol | - | HMPREF0015_RS13525 | -
4-(phosphonooxy)threonine:NAD oxidoreductase | 3-Amino-2-oxopropyl phosphate + CO2 + NADH => NAD+ + O-Phospho-4-hydroxy-L-threonine | cytosol | - | HMPREF0015_RS13525 | -
Glycolate dehydrogenase (NAD) | glycolate + NAD+ => glyoxylate + H+ + NADH | cytosol | 1.1.1.26 | - | -
Glycolate dehydrogenase (NAD) | glyoxylate + H+ + NADH => glycolate + NAD+ | cytosol | 1.1.1.26 | - | -
O16 antigen polymerase (periplasm) | 2 O16 antigen undecaprenyl diphosphate => H+ + (O16 antigen)x2 undecaprenyl diphosphate + Undecaprenyl diphosphate | cytosol | - | BQ2674_RS00420 | -
O16 antigen polymerase (periplasm) | H+ + (O16 antigen)x2 undecaprenyl diphosphate + Undecaprenyl diphosphate => 2 O16 antigen undecaprenyl diphosphate | cytosol | - | BQ2674_RS00420 | -
O16 antigen polymerase (periplasm) | (O16 antigen)x2 undecaprenyl diphosphate + O16 antigen undecaprenyl diphosphate => H+ + (O16 antigen)x3 undecaprenyl diphosphate + Undecaprenyl diphosphate | cytosol | - | BQ2674_RS00420 | -
O16 antigen polymerase (periplasm) | H+ + (O16 antigen)x3 undecaprenyl diphosphate + Undecaprenyl diphosphate => (O16 antigen)x2 undecaprenyl diphosphate + O16 antigen undecaprenyl diphosphate | cytosol | - | BQ2674_RS00420 | -
Purine nucleoside:orthophosphate ribosyltransferase | Nebularine + phosphate => Purine + alpha-D-Ribose 1-phosphate | cytosol | - | WP_009888977.1 | -
Purine nucleoside:orthophosphate ribosyltransferase | Purine + alpha-D-Ribose 1-phosphate => Nebularine + phosphate | cytosol | - | WP_009888977.1 | -
(9S,10S)-10-hydroxy-9-(phosphonooxy)octadecanoate phosphohydrolase | H2O + (9S,10S)-10-Hydroxy-9-(phosphonooxy)octadecanoate => (9S,10S)-9,10-Dihydroxyoctadecanoate + H+ + phosphate | cytosol | - | WP_004151656.1 | -
(9S,10S)-10-hydroxy-9-(phosphonooxy)octadecanoate phosphohydrolase | (9S,10S)-9,10-Dihydroxyoctadecanoate + H+ + phosphate => H2O + (9S,10S)-10-Hydroxy-9-(phosphonooxy)octadecanoate | cytosol | - | WP_004151656.1 | -
phosphoenolpyruvate carboxykinase (GTP) | GTP + Oxaloacetate => CO2 + GDP + Phosphoenolpyruvate | cytosol | - | - | -
phosphoenolpyruvate carboxykinase (GTP) | CO2 + GDP + Phosphoenolpyruvate => GTP + Oxaloacetate | cytosol | - | - | -
D-Sorbitol oxidoreductase | NADP+ + D-glucitol => H+ + NADPH + L-Sorbose | cytosol | - | - | -
D-Sorbitol oxidoreductase | H+ + NADPH + L-Sorbose => NADP+ + D-glucitol | cytosol | - | - | -
[Acetyl-CoA carboxylase] phosphate phosphohydrolase | [Acetyl-CoA carboxylase] phosphate + H2O => [Acetyl-CoA carboxylase] + H+ + phosphate | cytosol | - | WP_017394632.1 or WP_004640644.1 or WP_004637394.1 | -
[Acetyl-CoA carboxylase] phosphate phosphohydrolase | [Acetyl-CoA carboxylase] + H+ + phosphate => [Acetyl-CoA carboxylase] phosphate + H2O | cytosol | - | WP_017394632.1 or WP_004640644.1 or WP_004637394.1 | -
ATP:[protein]-L-tyrosine O-phosphotransferase (receptor-type) | ATP + H+ + Protein tyrosine => Protein Tyrosine Phosphate + ADP | cytosol | - | WP_004638488.1 or WP_004638714.1 or WP_004637509.1 or WP_004641648.1 or WP_004639268.1 | -
ATP:[protein]-L-tyrosine O-phosphotransferase (receptor-type) | Protein Tyrosine Phosphate + ADP => ATP + H+ + Protein tyrosine | cytosol | - | WP_004638488.1 or WP_004638714.1 or WP_004637509.1 or WP_004641648.1 or WP_004639268.1 | -
UDPglucosamine 4-epimerase | UDP-glucosamine => UDP-galactosamine | cytosol | - | HMPREF0015_RS08050 or HMPREF0015_RS01360 or WP_004638959.1 or HMPREF0015_RS04690 | -
UDPglucosamine 4-epimerase | UDP-galactosamine => UDP-glucosamine | cytosol | - | HMPREF0015_RS08050 or HMPREF0015_RS01360 or WP_004638959.1 or HMPREF0015_RS04690 | -
UDP-alpha-D-galactose:D-galactosyl-(1->4)-beta-D-glucosyl-R 3-beta-galactosyltransferase | D-Galactosyl-1,4-beta-D-glucosyl-R + UDP-D-galactose(2-) => D-Galactosyl-1,3-beta-D-galactosyl-1,4-beta-D-glucosyl-R + H+ + UDP | cytosol | - | HMPREF0015_RS08310 or WP_004639077.1 | -
UDP-alpha-D-galactose:D-galactosyl-(1->4)-beta-D-glucosyl-R 3-beta-galactosyltransferase | D-Galactosyl-1,3-beta-D-galactosyl-1,4-beta-D-glucosyl-R + H+ + UDP => D-Galactosyl-1,4-beta-D-glucosyl-R + UDP-D-galactose(2-) | cytosol | - | HMPREF0015_RS08310 or WP_004639077.1 | -
ATP:guanidinoethyyl-methyl-phosphate phosphotransferase | ATP + Guanidinoethyl methyl phosphate => ADP + H+ + N-Phosphoguanidinoethyl methyl phosphate | cytosol | - | HMPREF0015_RS05775 | -
ATP:guanidinoethyyl-methyl-phosphate phosphotransferase | ADP + H+ + N-Phosphoguanidinoethyl methyl phosphate => ATP + Guanidinoethyl methyl phosphate | cytosol | - | HMPREF0015_RS05775 | -
Feruloyl-CoA:quinate O-(hydroxycinnamoyl)transferase | Feruloyl-CoA + Quinate => CoA + H+ + O-Feruloylquinate | cytosol | - | G370_RS0119750 | -
Feruloyl-CoA:quinate O-(hydroxycinnamoyl)transferase | CoA + H+ + O-Feruloylquinate => Feruloyl-CoA + Quinate | cytosol | - | G370_RS0119750 | -
Extracellular electron shuttle, riboflavin to cysteine, F. prausnitzii specific | 2 L-cysteine + Riboflavin => L-cystine + Reduced riboflavin | extracellular space | - | - | -
Extracellular electron shuttle, riboflavin to cysteine, F. prausnitzii specific | L-cystine + Reduced riboflavin => 2 L-cysteine + Riboflavin | extracellular space | - | - | -
Extracellular electron shuttle, riboflavin to glutathione, F. prausnitzii specific | 2 Reduced glutathione + Riboflavin => Oxidized glutathione + Reduced riboflavin | extracellular space | - | - | -
Extracellular electron shuttle, riboflavin to glutathione, F. prausnitzii specific | Oxidized glutathione + Reduced riboflavin => 2 Reduced glutathione + Riboflavin | extracellular space | - | - | -
biotin-carboxyl-carrier-protein:carbon-dioxide ligase (ADP-forming) | Holocarboxylase (biotin covalent bound to Lys residue of apoC) + ATP + Bicarbonate => ADP + Carboxybiotin-carboxyl-carrier protein + H+ + phosphate | cytosol | 6.3.4.14 | 483216.6.peg.1460 | -
biotin-carboxyl-carrier-protein:carbon-dioxide ligase (ADP-forming) | ADP + Carboxybiotin-carboxyl-carrier protein + H+ + phosphate => Holocarboxylase (biotin covalent bound to Lys residue of apoC) + ATP + Bicarbonate | cytosol | 6.3.4.14 | 483216.6.peg.1460 | -
Styrene-oxide isomerase | Styrene oxide => phenylacetaldehyde | cytosol | - | WP_003437747.1 | -
Styrene-oxide isomerase | phenylacetaldehyde => Styrene oxide | cytosol | - | WP_003437747.1 | -
L-3,5-diaminohexanoate dehydrogenase | (3S,5S)-3,5-Diaminocaproate + H2O + NAD+ => 3-keto-5-aminohexanoate + 2 H+ + NADH + Ammonium | cytosol | 1.4.1.11 | - | -
L-3,5-diaminohexanoate dehydrogenase | 3-keto-5-aminohexanoate + 2 H+ + NADH + Ammonium => (3S,5S)-3,5-Diaminocaproate + H2O + NAD+ | cytosol | 1.4.1.11 | - | -
Retinol Isomerase (11-Cis) | All-trans-Retinol => 11-cis-retinol | cytosol | 5.2.1.7 | WP_004637685.1 | -
Retinol Isomerase (11-Cis) | 11-cis-retinol => All-trans-Retinol | cytosol | 5.2.1.7 | WP_004637685.1 | -
9-methyl-3-oxo-decanoyl-ACPNADP+ oxidoreductase | 9-methyl-3-oxo-decanoyl-ACP + H+ + NADPH => 9-methyl-3-hydroxy-decanoyl-ACP + NADP+ | cytosol | 1.1.1.100 | g.2555.peg.481 | -
9-methyl-3-oxo-decanoyl-ACPNADP+ oxidoreductase | 9-methyl-3-hydroxy-decanoyl-ACP + NADP+ => 9-methyl-3-oxo-decanoyl-ACP + H+ + NADPH | cytosol | 1.1.1.100 | g.2555.peg.481 | -
Monoamide of a dicarboxylic acid amidohydrolase | H2O + Monoamide of a dicarboxylic acid => Dicarboxylate + Ammonium | cytosol | - | CF001_RS20420 | -
Monoamide of a dicarboxylic acid amidohydrolase | Dicarboxylate + Ammonium => H2O + Monoamide of a dicarboxylic acid | cytosol | - | CF001_RS20420 | -
sirohydrochlorin dehydrogenase | NADP+ + Precorrin 2 => NADPH + sirohydrochlorin | cytosol | - | - | -
sirohydrochlorin dehydrogenase | NADPH + sirohydrochlorin => NADP+ + Precorrin 2 | cytosol | - | - | -
3-Hydroxypropionyl-CoA Synthatase | 3-hydroxypropanoyl-CoA(4-) + ADP + phosphate => 3-hydroxypropionate + ATP + CoA | cytosol | - | HMPREF0015_RS01550 or HMPREF0015_RS09160 | -
3-Hydroxypropionyl-CoA Synthatase | 3-hydroxypropionate + ATP + CoA => 3-hydroxypropanoyl-CoA(4-) + ADP + phosphate | cytosol | - | HMPREF0015_RS01550 or HMPREF0015_RS09160 | -
L-Valine carboxy-lyase | H+ + L-valine => CO2 + Isobutylamine | cytosol | - | WP_002514324.1 | -
L-Valine carboxy-lyase | CO2 + Isobutylamine => H+ + L-valine | cytosol | - | WP_002514324.1 | -
Triacetolactone lactonohydrolase | H2O + Triacetate lactone => Triacetate | cytosol | - | HMPREF8579_RS07995 | -
Triacetolactone lactonohydrolase | Triacetate => H2O + Triacetate lactone | cytosol | - | HMPREF8579_RS07995 | -
Aconitase | Citrate => Isocitrate | cytosol | 4.2.1.3 | 411902.9.4479_2.peg | -
Aconitase | Isocitrate => Citrate | cytosol | 4.2.1.3 | 411902.9.4479_2.peg | -
ATP:kanamycin 3-O-phosphotransferase | ATP + Kanamycin A => ADP + Kanamycin 3-phosphate | cytosol | - | HMPREF8573_RS11525 | -
ATP:kanamycin 3-O-phosphotransferase | ADP + Kanamycin 3-phosphate => ATP + Kanamycin A | cytosol | - | HMPREF8573_RS11525 | -
Fatty-Acid- Coenzyme A Ligase (Hexadecenoate) | ATP + CoA + Hexadecenoate (n-C16:1) => AMP + Hexadecenoyl-CoA (n-C16:1CoA) + Diphosphate | cytosol | - | g.2555.peg.1860 or g.2555.peg.1802 | -
Fatty-Acid- Coenzyme A Ligase (Hexadecenoate) | AMP + Hexadecenoyl-CoA (n-C16:1CoA) + Diphosphate => ATP + CoA + Hexadecenoate (n-C16:1) | cytosol | - | g.2555.peg.1860 or g.2555.peg.1802 | -
7-alpha-hydroxysteroid dehydrogenase | Cholate + NAD+ => 3alpha,12alpha-Dihydroxy-7-oxo-5beta-cholanate + H+ + NADH | cytosol | - | 272559.17.peg.3381 | -
7-alpha-hydroxysteroid dehydrogenase | 3alpha,12alpha-Dihydroxy-7-oxo-5beta-cholanate + H+ + NADH => Cholate + NAD+ | cytosol | - | 272559.17.peg.3381 | -
Aryl dialkyl phosphate hydrolase | Aryl dialkyl phosphate + H2O => Dialkyl phosphate + H+ + Phenol | cytosol | - | WP_010738808.1 or I581_RS07700 | -
Aryl dialkyl phosphate hydrolase | Dialkyl phosphate + H+ + Phenol => Aryl dialkyl phosphate + H2O | cytosol | - | WP_010738808.1 or I581_RS07700 | -
ADP:alpha-D-aldose-1-phosphate adenylyltransferase | ADP + beta-L-Aldose 1-phosphate => ADP-aldose + phosphate | cytosol | - | WP_004639963.1 | -
ADP:alpha-D-aldose-1-phosphate adenylyltransferase | ADP-aldose + phosphate => ADP + beta-L-Aldose 1-phosphate | cytosol | - | WP_004639963.1 | -
N-Acyl-D-glucosamine 2-epimerase | N-Acyl-D-glucosamine => N-Acyl-D-mannosamine | cytosol | - | HMPREF0015_RS00085 | -
N-Acyl-D-glucosamine 2-epimerase | N-Acyl-D-mannosamine => N-Acyl-D-glucosamine | cytosol | - | HMPREF0015_RS00085 | -
S-Alkyl-L-cysteine S-oxide alkyl-sulfenate-lyase | S-Alkyl-L-cysteine S-oxide => 2-aminoacrylic acid + Alkyl sulfenate | cytosol | - | HMPREF0015_RS14160 or WP_004641078.1 | -
S-Alkyl-L-cysteine S-oxide alkyl-sulfenate-lyase | 2-aminoacrylic acid + Alkyl sulfenate => S-Alkyl-L-cysteine S-oxide | cytosol | - | HMPREF0015_RS14160 or WP_004641078.1 | -
Nicotinate D-Ribonucleotide:Pyrophosphate Phosphoribosyltransferase | Nicotinate D-ribonucleotide + Diphosphate => H+ + Nicotinate + 5-Phospho-alpha-D-ribose 1-diphosphate | cytosol | 2.4.2.11 | - | -
Nicotinate D-Ribonucleotide:Pyrophosphate Phosphoribosyltransferase | H+ + Nicotinate + 5-Phospho-alpha-D-ribose 1-diphosphate => Nicotinate D-ribonucleotide + Diphosphate | cytosol | 2.4.2.11 | - | -
D-erythrulose 1-phosphate 3-epimerase | D-Erythrulose 1-phosphate => L-Erythrulose 1-phosphate | cytosol | - | - | -
D-erythrulose 1-phosphate 3-epimerase | L-Erythrulose 1-phosphate => D-Erythrulose 1-phosphate | cytosol | - | - | -
D-erythritol 1-phosphate dehydrogenase | D-Erythrulose 1-phosphate + H+ + NADPH => D-Erythritol 1-phosphate + NADP+ | cytosol | - | - | -
D-erythritol 1-phosphate dehydrogenase | D-Erythritol 1-phosphate + NADP+ => D-Erythrulose 1-phosphate + H+ + NADPH | cytosol | - | - | -
L-erythrulose 1-phosphate isomerase | L-Erythrulose 1-phosphate => D-Erythrulose 4-phosphate | cytosol | - | - | -
L-erythrulose 1-phosphate isomerase | D-Erythrulose 4-phosphate => L-Erythrulose 1-phosphate | cytosol | - | - | -
D-erythrulose 4-phosphate isomerase | L-Erythrulose 1-phosphate => D-Erythrose 4-phosphate | cytosol | - | - | -
D-erythrulose 4-phosphate isomerase | D-Erythrose 4-phosphate => L-Erythrulose 1-phosphate | cytosol | - | - | -
4-hydroxy-benzyl-alcohol dehydrogenase | 4-Hydroxy-benzyl alcohol + NAD+ => 4-Hydroxybenzaldehyde (iJN746) + H+ + NADH | cytosol | - | - | -
4-hydroxy-benzyl-alcohol dehydrogenase | 4-Hydroxybenzaldehyde (iJN746) + H+ + NADH => 4-Hydroxy-benzyl alcohol + NAD+ | cytosol | - | - | -
Cholesterol to coprotanol reduction, cytoplasmic | cholesterol + H+ + NADH => Coprostanol + NAD+ | cytosol | - | - | -
Cholesterol to coprotanol reduction, cytoplasmic | Coprostanol + NAD+ => cholesterol + H+ + NADH | cytosol | - | - | -
Diisopropyl-fluorophosphate fluorohydrolase | H2O + Isoflurophate => Diisopropyl phosphate + 2 H+ + Hydrogen fluoride | cytosol | - | WP_016175824.1 | -
Diisopropyl-fluorophosphate fluorohydrolase | Diisopropyl phosphate + 2 H+ + Hydrogen fluoride => H2O + Isoflurophate | cytosol | - | WP_016175824.1 | -
Peptidylproline Cis-Trans-Isomerase | Peptidylproline-(Omega=0) => Peptidylproline-(Omega=180) | cytosol | 5.2.1.8 | WP_004639425.1 or WP_004639321.1 or WP_004638294.1 or WP_004637361.1 | -
Peptidylproline Cis-Trans-Isomerase | Peptidylproline-(Omega=180) => Peptidylproline-(Omega=0) | cytosol | 5.2.1.8 | WP_004639425.1 or WP_004639321.1 or WP_004638294.1 or WP_004637361.1 | -
Clonazepam Microbiota nitroreduction | Clonazepam + 3 H+ + 3 NADPH => 7-Aminoclonazepam + 2 H2O + 3 NADP+ | cytosol | - | 591001.3.1730.peg or 591001.3.803.peg | -
Clonazepam Microbiota nitroreduction | 7-Aminoclonazepam + 2 H2O + 3 NADP+ => Clonazepam + 3 H+ + 3 NADPH | cytosol | - | 591001.3.1730.peg or 591001.3.803.peg | -
N-Acyl-D-glucosamine 6-phosphate 2-epimerase | N-Acyl-D-mannosamine 6-phosphate => N-Acyl-D-glucosamine 6-phosphate | cytosol | - | HMPREF0015_RS13090 | -
N-Acyl-D-glucosamine 6-phosphate 2-epimerase | N-Acyl-D-glucosamine 6-phosphate => N-Acyl-D-mannosamine 6-phosphate | cytosol | - | HMPREF0015_RS13090 | -
N-Acetyl-D-mannosamine 6-phosphate hydrolase | N-acetyl-D-mannosamine + phosphate => N-acetyl-D-mannosamine 6-phosphate(2-) + H2O | cytosol | - | WP_042874260.1 | -
N-Acetyl-D-mannosamine 6-phosphate hydrolase | N-acetyl-D-mannosamine 6-phosphate(2-) + H2O => N-acetyl-D-mannosamine + phosphate | cytosol | - | WP_042874260.1 | -
Alcohol Dehydrogenase Bile Acid Biosynthesis | NAD+ + 5beta-cholestane-3alpha,7alpha,26-triol => H+ + NADH + 3alpha,7alpha-dihydroxy-5beta-cholestan-26-al | cytosol | - | g.2555.peg.1706 | -
Alcohol Dehydrogenase Bile Acid Biosynthesis | H+ + NADH + 3alpha,7alpha-dihydroxy-5beta-cholestan-26-al => NAD+ + 5beta-cholestane-3alpha,7alpha,26-triol | cytosol | - | g.2555.peg.1706 | -